Carbon fixation in photosynthetic organisms in Thiobacillus denitrificans ATCC 25259
Subsystem of Thiobacillus denitrificans ATCC 25259 (ModelSEED/ProjectNotebooks), a genome-scale metabolic model of Thiobacillus denitrificans ATCC 25259. It holds 5 reactions and 10 genes.
The model file names no subsystems; reactions are grouped by the subsystem or pathway that their identifiers have in BiGG, VMH, KEGG or MetaCyc, so a group may be only a fragment of its pathway.

1. D-Fructose 6-phosphate:D-glyceraldehyde-3-phosphate glycolaldehyde, EC 2.2.1.1
   D-fructose-6-phosphate + Glyceraldehyde3-phosphate ⇌ D-Xylulose5-phosphate + D-Erythrose4-phosphate  (cytosol)
   Genes: peg_69

2. D-Fructose-6-phosphate D-erythrose-4-phosphate-lyase, EC 4.1.2.22
   Phosphate + D-fructose-6-phosphate + H+ ⇌ D-Erythrose4-phosphate + H2O + Acetylphosphate  (cytosol)
   Genes: peg_179 or peg_827

3. Sedoheptulose 1,7-bisphosphate D-glyceraldehyde-3-phosphate-lyase, EC 4.1.2.-, 4.1.2.13
   Sedoheptulose 1,7-bisphosphate ⇌ D-Erythrose4-phosphate + Glycerone-phosphate  (cytosol)
   Genes: peg_73 or peg_1513

4. ATP:D-ribulose-5-phosphate 1-phosphotransferase, EC 2.7.1.19
   D-Ribulose5-phosphate + ATP ⇌ ADP + D-Ribulose 1,5-bisphosphate  (cytosol)
   Genes: peg_2053 or peg_2520

5. D-Ribulose 1,5-bisphosphate carboxy-lyase (dimerizing), EC 4.1.1.39
   H2O + D-Ribulose 1,5-bisphosphate + CO2 ⇌ 2 3-Phosphoglycerate + 2 H+  (cytosol)
   Genes: peg_2696 or peg_2695 or peg_2711